Shewanella frigidimarina NCIMB 400 SEED model (ModelSEED/ProjectNotebooks): Glycolysis and Gluconeogenesis
Organism: Shewanella frigidimarina NCIMB 400
6 reactions and 7 genes.

1. 2-Phospho-D-glycerate hydro-lyase (rxn00459), EC 4.2.1.11
   2-Phospho-D-glycerate <=> H2O + Phosphoenolpyruvate  (cytosol)
   Genes: peg.1002

2. D-Fructose-1,6-bisphosphate 1-phosphohydrolase (rxn00549), EC 3.1.3.11
   H2O + D-fructose-1,6-bisphosphate => Phosphate + H+ + D-fructose-6-phosphate  (cytosol)
   Genes: peg.506

3. 2-Phospho-D-glycerate 2,3-phosphomutase (rxn01106), EC 5.4.2.1
   2-Phospho-D-glycerate <=> 3-Phosphoglycerate  (cytosol)
   Genes: peg.3832

4. ATP:3-phospho-D-glycerate 1-phosphotransferase (rxn01100), EC 2.7.2.3
   ATP + H+ + 3-Phosphoglycerate <=> ADP + 1,3-Bisphospho-D-glycerate  (cytosol)
   Genes: peg.617

5. D-Glyceraldehyde-3-phosphate:NAD+ oxidoreductase(phosphorylating) (rxn00781), EC 1.2.1.12
   NADH + 1,3-Bisphospho-D-glycerate => NAD + Phosphate + Glyceraldehyde3-phosphate  (cytosol)
   Genes: (peg.1876) or (peg.3817)

6. D-Glyceraldehyde-3-phosphate:NADP+ oxidoreductase(phosphorylating) (rxn00782), EC 1.2.1.12
   NADPH + 1,3-Bisphospho-D-glycerate => NADP + Phosphate + Glyceraldehyde3-phosphate  (cytosol)
   Genes: peg.1878